fusarin C biosynthesis in an organism or community that the file does not name
Subsystem of metaCycRxns (SysBioChalmers/RAVEN), a genome-scale metabolic model of an organism or community that the file does not name. It holds 7 reactions.

1. RXN-16744
   carboxy-fusarin C + S-Adenosyl-L-methionine -> S-Adenosyl-homocysteine + Fusarin C
   Evidence: PMID 23932525

2. RXN-16742
   20-hydroxy-13-14 epoxy-prefusarin + NADPH + O2 + H+ -> 20-hydroxy-fusarin + NADP + H2O
   Evidence: PMID 23932525

3. RXN-16743
   20-hydroxy-fusarin -> carboxy-fusarin C
   Evidence: PMID 23932525

4. RXN-16741
   20-hydroxy-prefusarin + NADPH + O2 + H+ -> 20-hydroxy-13-14 epoxy-prefusarin + NADP + H2O
   Evidence: PMID 23932525

5. RXN-16740
   prefusarin + NADPH + O2 + H+ -> 20-hydroxy-prefusarin + NADP + H2O
   Evidence: PMID 23932525

6. RXN-16739
   ATP + CPD-18059 + L-Homoserine + NADPH -> Acyl carrier protein + AMP + prefusarin + NADP + PPi + H2O
   Evidence: PMID 23932525

7. RXN-16738
   Acetyl-CoA + Acyl carrier protein + 6 Malonyl-CoA + 5 NADPH + 7 H+ + 4 S-Adenosyl-L-methionine -> 4 S-Adenosyl-homocysteine + 6 CO2 + 7 CoA + CPD-18059 + 5 NADP + 5 H2O
   Evidence: PMID 17121404